Cardiolipin Biosynthesis CL(i-14:0/i-14:0/i-12:0/18:2(9Z,11Z)) (SMP0062400, PW063352)

Organism: Homo sapiens
Category: Disease

Description:
Cardiolipin (CL) is an important component of the inner mitochondrial membrane where it constitutes about 20% of the total lipid composition. It is essential for the optimal function of numerous enzymes that are involved in mitochondrial energy metabolism. (Wikipedia) Cardiolipin biosynthesis occurs mainly in the mitochondria, but there also exists an alternative synthesis route for CDP-diacylglycerol that takes place in the endoplasmic reticulum. This second route may supplement this pathway. All membrane-localized enzymes are coloured dark green in the image. First, dihydroxyacetone phosphate (or glycerone phosphate) from glycolysis is used by the cytosolic enzyme glycerol-3-phosphate dehydrogenase [NAD(+)] to synthesize sn-glycerol 3-phosphate. Second, the mitochondrial outer membrane enzyme glycerol-3-phosphate acyltransferase esterifies an acyl-group to the sn-1 position of sn-glycerol 3-phosphate to form 1-acyl-sn-glycerol 3-phosphate (lysophosphatidic acid or LPA). Third, the enzyme 1-acyl-sn-glycerol-3-phosphate acyltransferase converts LPA into phosphatidic acid (PA or 1,2-diacyl-sn-glycerol 3-phosphate) by esterifying an acyl-group to the sn-2 position of the glycerol backbone. PA is then transferred to the inner mitochondrial membrane to continue cardiolipin synthesis. Fourth, magnesium-dependent phosphatidate cytidylyltransferase catalyzes the conversion of PA into CDP-diacylglycerol. Fifth, CDP-diacylglycerol--glycerol-3-phosphate 3-phosphatidyltransferase synthesizes phosphatidylglycerophosphate (PGP). Sixth, phosphatidylglycerophosphatase and protein-tyrosine phosphatase dephosphorylates PGP to form phosphatidylglycerol (PG). Last, cardiolipin synthase catalyzes the synthesis of cardiolipin by transferring a phosphatidyl group from a second CDP-diacylglycerol to PG. It requires a divalent metal cation cofactor. Newly synthesized cardiolipins undergo remodeling, a process carried out by the enzyme tafazzin. A mutated tafazzin gene disrupts this post-synthetic remodeling and causes Barth syndrome (BTHS), an X-linked human disease (PMID: 16973164). BTHS patients seem to lack acyl specificity and consequently, many potential cardiolipin species can exist (PMID: 16226238).

Reactions:
1. NADH + Dihydroxyacetone phosphate + Hydrogen Ion => NAD + Glycerol 3-phosphate; catalyst: Glycerol-3-phosphate dehydrogenase [NAD(+)], cytoplasmic (GPD1)
2. Isotetradecanoyl-CoA + Glycerol 3-phosphate => Coenzyme A + LPA(i-14:0/0:0); catalyst: Glycerol-3-phosphate acyltransferase 1, mitochondrial (GPAM)
3. LPA(i-14:0/0:0) + Isotetradecanoyl-CoA => Coenzyme A + PA(i-14:0/i-14:0); catalyst: 1-acyl-sn-glycerol-3-phosphate acyltransferase epsilon (AGPAT5)
4. PA(i-14:0/i-14:0) + Cytidine triphosphate => CDP-DG(i-14:0/i-14:0) + Pyrophosphate; catalyst: Phosphatidate cytidylyltransferase 2 (CDS2); EC 2.7.7.41
5. CDP-DG(i-14:0/i-14:0) + Glycerol 3-phosphate => Cytidine monophosphate + PGP(i-14:0/i-14:0); catalyst: CDP-diacylglycerol--glycerol-3-phosphate 3-phosphatidyltransferase, mitochondrial (PGS1); EC 2.7.8.5
6. PGP(i-14:0/i-14:0) + Water => PG(i-14:0/i-14:0) + Phosphate; catalyst: Phosphatidylglycerophosphatase and protein-tyrosine phosphatase 1 (PTPMT1)
7. CDP-DG(i-12:0/18:2(9Z,11Z)) + PG(i-14:0/i-14:0) => Cytidine monophosphate + CL(i-14:0/i-14:0/i-12:0/18:2(9Z,11Z)); catalyst: Cardiolipin synthase (CRLS1)

Linked pathways:
Glycolysis via Dihydroxyacetone phosphate

Proteins:
Phosphatidate cytidylyltransferase 2 (CDS2, O95674); Cardiolipin synthase (CRLS1, Q9UJA2); CDP-diacylglycerol--glycerol-3-phosphate 3-phosphatidyltransferase, mitochondrial (PGS1, Q32NB8); Glycerol-3-phosphate acyltransferase 1, mitochondrial (GPAM, Q9HCL2); Glycerol-3-phosphate dehydrogenase [NAD(+)], cytoplasmic (GPD1, P21695); Phosphatidylglycerophosphatase and protein-tyrosine phosphatase 1 (PTPMT1, Q8WUK0); 1-acyl-sn-glycerol-3-phosphate acyltransferase epsilon (AGPAT5, Q9NUQ2)

Metabolites:
CDP-DG(i-12:0/18:2(9Z,11Z)); CDP-DG(i-14:0/i-14:0); CL(i-14:0/i-14:0/i-12:0/18:2(9Z,11Z)); Coenzyme A; Cytidine monophosphate; Cytidine triphosphate; Dihydroxyacetone phosphate; Glycerol 3-phosphate; Hydrogen Ion; Isotetradecanoyl-CoA; LPA(i-14:0/0:0); NAD; NADH; PA(i-14:0/i-14:0); PG(i-14:0/i-14:0); PGP(i-14:0/i-14:0); Phosphate; Pyrophosphate; Water

References:
PMID 16678169, PMID 21173190, PMID 22409430, PMID 18238778, PMID 16460752, PMID 24549054, PMID 7772607, PMID 14702039, PMID 17974005